# Fatty acid metabolism - Alistipes senegalensis
KEGG pathway asen01212
Organism: Alistipes senegalensis (Prokaryotes > Bacteria > Bacteroidota > Alistipes)
Projected from a reference pathway through KEGG orthologs, so not all of it need apply to this organism.
Only part of this genome's gene assignments is listed here.
Class: Pathway map

Fatty acid biosynthesis, elongation (module M00083, complete in this genome):
1. Acetyl-[acyl-carrier protein] + Malonyl-[acyl-carrier protein] => Acetoacetyl-[acp]. Acetyl-[acyl-carrier protein] + Malonyl-[acyl-carrier protein] <=> Acetoacetyl-[acp] + CO2 + Acyl-carrier protein (R04355, EC 2.3.1.179). Catalysed by 3-oxoacyl-[acyl-carrier-protein] synthase II: fabF (NQ519_11065).
2. Acetoacetyl-[acp] => (3R)-3-Hydroxybutanoyl-[acyl-carrier protein]. (3R)-3-Hydroxybutanoyl-[acyl-carrier protein] + NADP+ <=> Acetoacetyl-[acp] + NADPH + H+ (R04533, EC 1.1.1.100). Catalysed by 3-oxoacyl-[acyl-carrier protein] reductase: fabG (NQ519_14825).
3. (3R)-3-Hydroxybutanoyl-[acyl-carrier protein] => But-2-enoyl-[acyl-carrier protein]. Reaction R04428.
4. But-2-enoyl-[acyl-carrier protein] => Butyryl-[acp]. Butyryl-[acp] + NAD+ <=> But-2-enoyl-[acyl-carrier protein] + NADH + H+ (R04429, EC 1.3.1.9). Catalysed by enoyl-[acyl-carrier protein] reductase I: NQ519_03425. Alternatively: Butyryl-[acp] + NADP+ <=> But-2-enoyl-[acyl-carrier protein] + NADPH + H+ (R04430, EC 1.3.1.10). Catalysed by enoyl-[acyl-carrier protein] reductase I: NQ519_03425.
5. Butyryl-[acp] + Malonyl-[acyl-carrier protein] => 3-Oxohexanoyl-[acp]. Butyryl-[acp] + Malonyl-[acyl-carrier protein] <=> 3-Oxohexanoyl-[acp] + CO2 + Acyl-carrier protein (R04952, EC 2.3.1.179). Catalysed by 3-oxoacyl-[acyl-carrier-protein] synthase II: fabF.
6. 3-Oxohexanoyl-[acp] => (3R)-3-Hydroxyhexanoyl-[acyl-carrier protein]. (3R)-3-Hydroxyhexanoyl-[acyl-carrier protein] + NADP+ <=> 3-Oxohexanoyl-[acp] + NADPH + H+ (R04953, EC 1.1.1.100). Catalysed by 3-oxoacyl-[acyl-carrier protein] reductase: fabG.
7. (3R)-3-Hydroxyhexanoyl-[acyl-carrier protein] => trans-Hex-2-enoyl-[acp]. Reaction R04954.
8. trans-Hex-2-enoyl-[acp] => Hexanoyl-[acp]. Hexanoyl-[acp] + NAD+ <=> trans-Hex-2-enoyl-[acp] + NADH + H+ (R04955, EC 1.3.1.9). Catalysed by enoyl-[acyl-carrier protein] reductase I: NQ519_03425. Alternatively: Hexanoyl-[acp] + NADP+ <=> trans-Hex-2-enoyl-[acp] + NADPH + H+ (R04956, EC 1.3.1.10). Catalysed by enoyl-[acyl-carrier protein] reductase I: NQ519_03425.
9. Hexanoyl-[acp] + Malonyl-[acyl-carrier protein] => 3-Oxooctanoyl-[acp]. Hexanoyl-[acp] + Malonyl-[acyl-carrier protein] <=> 3-Oxooctanoyl-[acp] + CO2 + Acyl-carrier protein (R04957, EC 2.3.1.179). Catalysed by 3-oxoacyl-[acyl-carrier-protein] synthase II: fabF.
10. 3-Oxooctanoyl-[acp] => (3R)-3-Hydroxyoctanoyl-[acyl-carrier protein]. (3R)-3-Hydroxyoctanoyl-[acyl-carrier protein] + NADP+ <=> 3-Oxooctanoyl-[acp] + NADPH + H+ (R04536, EC 1.1.1.100). Catalysed by 3-oxoacyl-[acyl-carrier protein] reductase: fabG.
11. (3R)-3-Hydroxyoctanoyl-[acyl-carrier protein] => trans-Oct-2-enoyl-[acp]. Reaction R04537.
12. trans-Oct-2-enoyl-[acp] => Octanoyl-[acp]. Octanoyl-[acp] + NAD+ <=> trans-Oct-2-enoyl-[acp] + NADH + H+ (R04958, EC 1.3.1.9). Catalysed by enoyl-[acyl-carrier protein] reductase I: NQ519_03425. Alternatively: Octanoyl-[acp] + NADP+ <=> trans-Oct-2-enoyl-[acp] + NADPH + H+ (R04959, EC 1.3.1.10). Catalysed by enoyl-[acyl-carrier protein] reductase I: NQ519_03425.
13. Octanoyl-[acp] + Malonyl-[acyl-carrier protein] => 3-Oxodecanoyl-[acp]. Octanoyl-[acp] + Malonyl-[acyl-carrier protein] <=> 3-Oxodecanoyl-[acp] + CO2 + Acyl-carrier protein (R04960, EC 2.3.1.179). Catalysed by 3-oxoacyl-[acyl-carrier-protein] synthase II: fabF.
14. 3-Oxodecanoyl-[acp] => (3R)-3-Hydroxydecanoyl-[acyl-carrier protein]. (3R)-3-Hydroxydecanoyl-[acyl-carrier protein] + NADP+ <=> 3-Oxodecanoyl-[acp] + NADPH (R04534, EC 1.1.1.100). Catalysed by 3-oxoacyl-[acyl-carrier protein] reductase: fabG.
15. (3R)-3-Hydroxydecanoyl-[acyl-carrier protein] => trans-Dec-2-enoyl-[acp]. Reaction R04535.
16. trans-Dec-2-enoyl-[acp] => Decanoyl-[acp]. Decanoyl-[acp] + NAD+ <=> trans-Dec-2-enoyl-[acp] + NADH + H+ (R04961, EC 1.3.1.9). Catalysed by enoyl-[acyl-carrier protein] reductase I: NQ519_03425. Alternatively: Decanoyl-[acp] + NADP+ <=> trans-Dec-2-enoyl-[acp] + NADPH + H+ (R04962, EC 1.3.1.10). Catalysed by enoyl-[acyl-carrier protein] reductase I: NQ519_03425.
17. Decanoyl-[acp] + Malonyl-[acyl-carrier protein] => 3-Oxododecanoyl-[acp]. Decanoyl-[acp] + Malonyl-[acyl-carrier protein] <=> 3-Oxododecanoyl-[acp] + CO2 + Acyl-carrier protein (R04963, EC 2.3.1.179). Catalysed by 3-oxoacyl-[acyl-carrier-protein] synthase II: fabF.
18. 3-Oxododecanoyl-[acp] => (3R)-3-Hydroxydodecanoyl-[acyl-carrier protein]. (3R)-3-Hydroxydodecanoyl-[acyl-carrier protein] + NADP+ <=> 3-Oxododecanoyl-[acp] + NADPH + H+ (R04964, EC 1.1.1.100). Catalysed by 3-oxoacyl-[acyl-carrier protein] reductase: fabG.
19. (3R)-3-Hydroxydodecanoyl-[acyl-carrier protein] => trans-Dodec-2-enoyl-[acp]. Reaction R04965.
20. trans-Dodec-2-enoyl-[acp] => Dodecanoyl-[acyl-carrier protein]. Dodecanoyl-[acyl-carrier protein] + NAD+ <=> trans-Dodec-2-enoyl-[acp] + NADH + H+ (R04724, EC 1.3.1.9). Catalysed by enoyl-[acyl-carrier protein] reductase I: NQ519_03425. Alternatively: Dodecanoyl-[acyl-carrier protein] + NADP+ <=> trans-Dodec-2-enoyl-[acp] + NADPH + H+ (R04725, EC 1.3.1.10). Catalysed by enoyl-[acyl-carrier protein] reductase I: NQ519_03425.
21. Dodecanoyl-[acyl-carrier protein] + Malonyl-[acyl-carrier protein] => 3-Oxotetradecanoyl-[acp]. Dodecanoyl-[acyl-carrier protein] + Malonyl-[acyl-carrier protein] <=> 3-Oxotetradecanoyl-[acp] + CO2 + Acyl-carrier protein (R04726, EC 2.3.1.179). Catalysed by 3-oxoacyl-[acyl-carrier-protein] synthase II: fabF.
22. 3-Oxotetradecanoyl-[acp] => (3R)-3-Hydroxytetradecanoyl-[acyl-carrier protein]. (3R)-3-Hydroxytetradecanoyl-[acyl-carrier protein] + NADP+ <=> 3-Oxotetradecanoyl-[acp] + NADPH + H+ (R04566, EC 1.1.1.100). Catalysed by 3-oxoacyl-[acyl-carrier protein] reductase: fabG.
23. (3R)-3-Hydroxytetradecanoyl-[acyl-carrier protein] => trans-Tetradec-2-enoyl-[acp]. Reaction R04568.
24. trans-Tetradec-2-enoyl-[acp] => Tetradecanoyl-[acp]. Tetradecanoyl-[acp] + NAD+ <=> trans-Tetradec-2-enoyl-[acp] + NADH + H+ (R04966, EC 1.3.1.9). Catalysed by enoyl-[acyl-carrier protein] reductase I: NQ519_03425. Alternatively: Tetradecanoyl-[acp] + NADP+ <=> trans-Tetradec-2-enoyl-[acp] + NADPH + H+ (R04967, EC 1.3.1.10). Catalysed by enoyl-[acyl-carrier protein] reductase I: NQ519_03425.
25. Tetradecanoyl-[acp] + Malonyl-[acyl-carrier protein] => 3-Oxohexadecanoyl-[acp]. Tetradecanoyl-[acp] + Malonyl-[acyl-carrier protein] <=> 3-Oxohexadecanoyl-[acp] + CO2 + Acyl-carrier protein (R04968, EC 2.3.1.179). Catalysed by 3-oxoacyl-[acyl-carrier-protein] synthase II: fabF.
26. 3-Oxohexadecanoyl-[acp] => (3R)-3-Hydroxypalmitoyl-[acyl-carrier protein]. (3R)-3-Hydroxypalmitoyl-[acyl-carrier protein] + NADP+ <=> 3-Oxohexadecanoyl-[acp] + NADPH + H+ (R04543, EC 1.1.1.100). Catalysed by 3-oxoacyl-[acyl-carrier protein] reductase: fabG.
27. (3R)-3-Hydroxypalmitoyl-[acyl-carrier protein] => trans-Hexadec-2-enoyl-[acp]. Reaction R04544.
28. trans-Hexadec-2-enoyl-[acp] => Hexadecanoyl-[acp]. Hexadecanoyl-[acp] + NAD+ <=> trans-Hexadec-2-enoyl-[acp] + NADH + H+ (R04969, EC 1.3.1.9). Catalysed by enoyl-[acyl-carrier protein] reductase I: NQ519_03425. Alternatively: Hexadecanoyl-[acp] + NADP+ <=> trans-Hexadec-2-enoyl-[acp] + NADPH + H+ (R04970, EC 1.3.1.10). Catalysed by enoyl-[acyl-carrier protein] reductase I: NQ519_03425.

Further reactions:
Malonyl-CoA => Malonyl-[acyl-carrier protein]. Malonyl-CoA + Acyl-carrier protein <=> CoA + Malonyl-[acyl-carrier protein] (R01626, EC 2.3.1.39). Catalysed by [acyl-carrier-protein] S-malonyltransferase: fabD (NQ519_01580).
Hexadecanoic acid => Palmitoyl-CoA. ATP + Hexadecanoic acid + CoA <=> AMP + Palmitoyl-CoA + Diphosphate (R01280, EC 6.2.1.3). Catalysed by long-chain-fatty-acid---CoA ligase: NQ519_01025, NQ519_10660.
Hexadecanoyl-[acp] => 3-Oxostearoyl-[acp]. Hexadecanoyl-[acp] + Malonyl-[acyl-carrier protein] <=> 3-Oxostearoyl-[acp] + Acyl-carrier protein + CO2 (R07762, EC 2.3.1.179). Catalysed by 3-oxoacyl-[acyl-carrier-protein] synthase II: fabF.
3-Oxostearoyl-[acp] => (3R)-3-Hydroxyoctadecanoyl-[acyl-carrier protein]. 3-Oxostearoyl-[acp] + NADPH + H+ <=> (3R)-3-Hydroxyoctadecanoyl-[acyl-carrier protein] + NADP+ (R07763, EC 1.1.1.100). Catalysed by 3-oxoacyl-[acyl-carrier protein] reductase: fabG.
(2E)-Octadecenoyl-[acp] => Octadecanoyl-[acyl-carrier protein]. (2E)-Octadecenoyl-[acp] + NADH + H+ <=> Octadecanoyl-[acyl-carrier protein] + NAD+ (R07765, EC 1.3.1.9). Catalysed by enoyl-[acyl-carrier protein] reductase I: NQ519_03425.

Modules complete in this genome:
beta-Oxidation, acyl-CoA synthesis (M00086)
Fatty acid biosynthesis, elongation (M00083)
